Aminobenzoate degradation in Acinetobacter radioresistens DSM 6976
Subsystem of AGORA2 Acinetobacter radioresistens DSM 6976, a genome-scale metabolic model of Acinetobacter radioresistens DSM 6976, version 2.01. It holds 5 reactions and 7 genes.

1. 4 Hydroxybenzaldehyde NADP oxidoreductase (4HBALDDH)
   4-Hydroxybenzaldehyde (iJN746) + H2O + NADP+ => 4-hydroxybenzoate + 2 H+ + NADPH  (cytosol)
   Genes: DOM24_RS04625
   MetaNetX MNXR10055

2. 4 hydroxybenzoate carboxy lyase phenol forming (4HBZCL)
   4-hydroxybenzoate + H+ <=> CO2 + Phenol  (cytosol)
   Genes: F939_RS04465 or WP_005023992.1
   MetaNetX MNXR7063

3. 4-Nitrophenyl phosphate phosphohydrolase (4NTPPH2), EC 3.1.3.1, 3.1.3.2, 3.1.3.41
   4-nitrophenyl phosphate(2-) + H2O => H+ + phosphate + 4-Hydroxynitrobenzene, p-Nitrophenol  (cytosol)
   Genes: WP_005024975.1 or WP_005021613.1
   MetaNetX MNXR6332

4. ATP:anthranilate N-adenylyltransferase (AAT)
   anthranilate + ATP <=> N-Adenylylanthranilate + Diphosphate  (cytosol)
   Genes: F939_RS11070

5. Digallate acylhydrolase (DGLTAH)
   Digallate + H2O <=> 2 Gallate + H+  (cytosol)
   Genes: WP_005026189.1

Genes: DOM24_RS04625, F939_RS04465, WP_005023992.1, WP_005024975.1, WP_005021613.1, F939_RS11070, WP_005026189.1